One subsystem of Gut microbiome atlas model msp_0153, a genome-scale metabolic model of Erysipelatoclostridium ramosum (metagenomic species pangenome msp_0153): 13 reactions.
The model file names no subsystems; reactions are grouped by the subsystem or pathway that their identifiers have in BiGG, VMH, KEGG or MetaCyc, so a group may be only a fragment of its pathway.

1. 2-Acetolactate pyruvate-lyase (carboxylating), EC 2.2.1.6, 4.1.3.18
   2 Pyruvate + H+ => CO2 + ALCTT  (cytosol)

2. 2,3-Dihydroxy-3-methylbutanoate:NADP+ oxidoreductase (isomerizing), EC 1.1.1.86
   NADPH + H+ + ALCTT => NADP + 2,3-Dihydroxy-isovalerate  (cytosol)

3. 2,3-Dihydroxy-3-methylbutanoate hydro-lyase, EC 4.2.1.9
   2,3-Dihydroxy-isovalerate => H2O + 3-Methyl-2-oxobutanoate  (cytosol)

4. 5,10-Methylenetetrahydrofolate:3-methyl-2-oxobutanoate, EC 2.1.2.11
   H2O + 3-Methyl-2-oxobutanoate + 5-10-Methylenetetrahydrofolate <=> Tetrahydrofolate + 2-Dehydropantoate  (cytosol)

5. (R)-Pantoate:NADP+ 2-oxidoreductase, EC 1.1.1.169
   NADPH + H+ + 2-Dehydropantoate => NADP + Pantoate  (cytosol)

6. ATP:pantothenate 4'-phosphotransferase, EC 2.7.1.33, 2.7.1.34
   ATP + Pantetheine => ADP + Phosphopantetheine  (cytosol)

7. ATP:pantetheine-4'-phosphate adenylyltransferase, EC 2.7.7.3
   ATP + Phosphopantetheine <=> PPi + Dephospho-CoA  (cytosol)

8. ATP:dephospho-CoA 3'-phosphotransferase, EC 2.7.1.24
   ATP + Dephospho-CoA => ADP + CoA  (cytosol)

9. ATP:pantothenate 4'-phosphotransferase, EC 2.7.1.33
   ATP + N-Pantothenoylcysteine <=> ADP + (R)-4'-Phosphopantothenoyl-L-cysteine  (cytosol)

10. N-[(R)-4'-Phosphopantothenoyl]-L-cysteine carboxy-lyase, EC 4.1.1.36
   H+ + (R)-4'-Phosphopantothenoyl-L-cysteine => CO2 + Phosphopantetheine  (cytosol)

11. CoA:apo-[acyl-carrier-protein] pantetheinephosphotransferase, EC 2.7.8.7
   CoA + apo-ACP => Adenosine 3-5-bisphosphate + ACP  (cytosol)

12. ATP:pantothenate 4'-phosphotransferase, EC 2.7.1.33
   ATP + PAN => ADP + 4-phosphopantothenate  (cytosol)

13. phosphopantothenate-cysteine ligase, EC 6.3.2.5
   CTP + L-Cysteine + 4-phosphopantothenate => PPi + CMP + (R)-4'-Phosphopantothenoyl-L-cysteine  (cytosol)

Subsystem: Pantothenate and CoA biosynthesis